GCA_001025215.1 (dienerlab/2026_strain_course): succinate to chytochrome c oxidase via cytochrome c6
Organism: an organism or community that the file does not name
7 reactions and 1 gene.

1. fumarate reductase (rxn08527_c0), EC 1.3.5.1
   Fumarate + Menaquinol 8 => Succinate + Menaquinone 8  (cytosol)
   Genes: AP012330_1_652

2. fumarate reductase complex (i.e. FRD, involved in anaerobic respiration, repressed in aerobic respiration) (rxn09272_c0), EC 1.3.5.1
   Succinate + Ubiquinone-8 => Fumarate + Ubiquinol-8  (cytosol)
   Genes: AP012330_1_652

3. fumarate reductase (rxn08528_c0), EC 1.3.5.1
   Fumarate + 2-Demethylmenaquinol 8 => Succinate + 2-Demethylmenaquinone 8  (cytosol)
   Genes: AP012330_1_652

4. Succinic dehydrogenase (rxn09417_c0), EC 1.3.5.1
   Succinate + Ubiquinone-6 => Fumarate + Ubiquinol-6  (cytosol)
   Genes: AP012330_1_652

5. fumarate reductase (rxn10619_c0), EC 1.3.5.1
   Fumarate + Menaquinol6 => Succinate + Menaquinone6  (cytosol)
   Genes: AP012330_1_652

6. succinate dehydrogenase (menaquinol 7:0 proton) (rxn13706_c0), EC 1.3.5.1
   Fumarate [cytosol] + mql7 [extracellular space] <=> Succinate [cytosol] + Menaquinone 7 [extracellular space]
   Genes: AP012330_1_652

7. succinate dehydrogenase (methylmenaquinol 7: 0proton) (rxn13707_c0), EC 1.3.5.1
   Fumarate [cytosol] + methymenaquinol 7 [extracellular space] => Succinate [cytosol] + methylmenaquinone 7 [extracellular space]
   Genes: AP012330_1_652